One subsystem of 125 (SBRG/bigg_models), a genome-scale metabolic model of an organism or community that the file does not name: 133 reactions and 52 genes.

- Acetoacetyl-ACP + NADPH + H+ <=> (3R)-3-Hydroxyacyl-[acyl-carrier protein] + NADP+ in the cytosol. 3-oxoacyl-[acyl-carrier-protein] reductase (n-C4:0) (EC 1.1.1.100), encoded by ECB_01089.
- (3R)-3-Hydroxyacyl-[acyl-carrier protein] => H2O + But-2-enoyl-[acyl-carrier protein] in the cytosol. 3-hydroxyacyl-[acyl-carrier-protein] dehydratase (n-C4:0) (EC 4.2.1.58), encoded by ECB_00958 or ECB_00178.
- NADH + H+ + But-2-enoyl-[acyl-carrier protein] => Butyryl-ACP (n-C4:0ACP) + NAD+ in the cytosol. Enoyl-[acyl-carrier-protein] reductase (NADH) (n-C4:0) (EC 2.3.1.-), encoded by ECB_01265.
- Butyryl-ACP (n-C4:0ACP) + H+ + Malonyl-[acyl-carrier protein] => acyl carrier protein + CO2 + 3-Oxohexanoyl-[acyl-carrier protein] in the cytosol. 3-oxoacyl-[acyl-carrier-protein] synthase (n-C6:0) (EC 2.3.1.86), encoded by ECB_01091 or ECB_02248.
- H+ + NADPH + 3-Oxohexanoyl-[acyl-carrier protein] <=> (R)-3-Hydroxyhexanoyl-[acyl-carrier protein] + NADP+ in the cytosol. 3-oxoacyl-[acyl-carrier-protein] reductase (n-C6:0) (EC 1.1.1.100, 2.3.1.-, 2.3.1.85), encoded by ECB_01089.
- (R)-3-Hydroxyhexanoyl-[acyl-carrier protein] => H2O + trans-Hex-2-enoyl-[acyl-carrier protein] in the cytosol. 3-hydroxyacyl-[acyl-carrier-protein] dehydratase (n-C6:0) (EC 2.3.1.-, 2.3.1.85, 2.3.1.86), encoded by ECB_00958 or ECB_00178.
- NADH + trans-Hex-2-enoyl-[acyl-carrier protein] + H+ => Hexanoyl-ACP (n-C6:0ACP) + NAD+ in the cytosol. Enoyl-[acyl-carrier-protein] reductase (NADH) (n-C6:0) (EC 2.3.1.-), encoded by ECB_01265.
- H+ + Malonyl-[acyl-carrier protein] + Hexanoyl-ACP (n-C6:0ACP) => 3-Oxooctanoyl-[acyl-carrier protein] + acyl carrier protein + CO2 in the cytosol. 3-oxoacyl-[acyl-carrier-protein] synthase (n-C8:0) (EC 2.3.1.86), encoded by ECB_02248 or ECB_01091.
- 3-Oxooctanoyl-[acyl-carrier protein] + H+ + NADPH <=> NADP+ + (R)-3-Hydroxyoctanoyl-[acyl-carrier protein] in the cytosol. 3-oxoacyl-[acyl-carrier-protein] reductase (n-C8:0) (EC 1.1.1.100, 2.3.1.-, 2.3.1.85), encoded by ECB_01089.
- (R)-3-Hydroxyoctanoyl-[acyl-carrier protein] => H2O + trans-Oct-2-enoyl-[acyl-carrier protein] in the cytosol. 3-hydroxyacyl-[acyl-carrier-protein] dehydratase (n-C8:0) (EC 2.3.1.-, 2.3.1.85, 2.3.1.86), encoded by ECB_00958 or ECB_00178.
- NADH + H+ + trans-Oct-2-enoyl-[acyl-carrier protein] => Octanoyl-ACP (n-C8:0ACP) + NAD+ in the cytosol. Enoyl-[acyl-carrier-protein] reductase (NADH) (n-C8:0) (EC 2.3.1.-), encoded by ECB_01265.
- Octanoyl-ACP (n-C8:0ACP) + H+ + Malonyl-[acyl-carrier protein] => 3-Oxodecanoyl-[acyl-carrier protein] + CO2 + acyl carrier protein in the cytosol. 3-oxoacyl-[acyl-carrier-protein] synthase (n-C10:0) (EC 2.3.1.86), encoded by ECB_02248 or ECB_01091.
- H+ + NADPH + 3-Oxodecanoyl-[acyl-carrier protein] <=> NADP+ + (R)-3-Hydroxydecanoyl-[acyl-carrier protein] in the cytosol. 3-oxoacyl-[acyl-carrier-protein] reductase (n-C10:0) (EC 1.1.1.100, 2.3.1.-, 2.3.1.85), encoded by ECB_01089.
- (R)-3-Hydroxydecanoyl-[acyl-carrier protein] => H2O + trans-Dec-2-enoyl-[acyl-carrier protein] in the cytosol. 3-hydroxyacyl-[acyl-carrier-protein] dehydratase (n-C10:0) (EC 2.3.1.-, 2.3.1.85, 2.3.1.86), encoded by ECB_00958 or ECB_00178.
- NADH + trans-Dec-2-enoyl-[acyl-carrier protein] + H+ => Decanoyl-ACP (n-C10:0ACP) + NAD+ in the cytosol. Enoyl-[acyl-carrier-protein] reductase (NADH) (n-C10:0) (EC 2.3.1.-), encoded by ECB_01265.
- H+ + Decanoyl-ACP (n-C10:0ACP) + Malonyl-[acyl-carrier protein] => acyl carrier protein + 3-Oxododecanoyl-[acyl-carrier protein] + CO2 in the cytosol. 3-oxoacyl-[acyl-carrier-protein] synthase (n-C12:0) (EC 2.3.1.86), encoded by ECB_01091 or ECB_02248.
- 3-Oxododecanoyl-[acyl-carrier protein] + NADPH + H+ <=> (R)-3-Hydroxydodecanoyl-[acyl-carrier protein] + NADP+ in the cytosol. 3-oxoacyl-[acyl-carrier-protein] reductase (n-C12:0) (EC 1.1.1.100, 2.3.1.-, 2.3.1.85), encoded by ECB_01089.
- (R)-3-Hydroxydodecanoyl-[acyl-carrier protein] => H2O + trans-Dodec-2-enoyl-[acyl-carrier protein] in the cytosol. 3-hydroxyacyl-[acyl-carrier-protein] dehydratase (n-C12:0) (EC 2.3.1.-, 2.3.1.85, 2.3.1.86), encoded by ECB_00178 or ECB_00958.
- NADH + H+ + trans-Dodec-2-enoyl-[acyl-carrier protein] => Dodecanoyl-ACP (n-C12:0ACP) + NAD+ in the cytosol. Enoyl-[acyl-carrier-protein] reductase (NADH) (n-C12:0) (EC 2.3.1.-), encoded by ECB_01265.
- Dodecanoyl-ACP (n-C12:0ACP) + H+ + Malonyl-[acyl-carrier protein] => 3-Oxotetradecanoyl-[acyl-carrier protein] + acyl carrier protein + CO2 in the cytosol. 3-oxoacyl-[acyl-carrier-protein] synthase (n-C14:0) (EC 2.3.1.86), encoded by ECB_02248 or ECB_01091.
- 3-Oxotetradecanoyl-[acyl-carrier protein] + H+ + NADPH <=> NADP+ + (R)-3-Hydroxytetradecanoyl-[acyl-carrier protein] in the cytosol. 3-oxoacyl-[acyl-carrier-protein] reductase (n-C14:0) (EC 1.1.1.100, 2.3.1.-, 2.3.1.85), encoded by ECB_01089.
- (R)-3-Hydroxytetradecanoyl-[acyl-carrier protein] => H2O + trans-Tetradec-2-enoyl-[acyl-carrier protein] in the cytosol. 3-hydroxyacyl-[acyl-carrier-protein] dehydratase (n-C14:0) (EC 2.3.1.-, 2.3.1.85, 2.3.1.86), encoded by ECB_00958 or ECB_00178.
- trans-Tetradec-2-enoyl-[acyl-carrier protein] + NADH + H+ => Myristoyl-ACP (n-C14:0ACP) + NAD+ in the cytosol. Enoyl-[acyl-carrier-protein] reductase (NADH) (n-C14:0) (EC 2.3.1.-), encoded by ECB_01265.
- Myristoyl-ACP (n-C14:0ACP) + H+ + Malonyl-[acyl-carrier protein] => acyl carrier protein + 3-Oxohexadecanoyl-[acyl-carrier protein] + CO2 in the cytosol. 3-oxoacyl-[acyl-carrier-protein] synthase (n-C16:0) (EC 2.3.1.86), encoded by ECB_02248 or ECB_01091.
- NADPH + H+ + 3-Oxohexadecanoyl-[acyl-carrier protein] <=> R-3-hydroxypalmitoyl-[acyl-carrier protein] + NADP+ in the cytosol. 3-oxoacyl-[acyl-carrier-protein] reductase (n-C16:0) (EC 1.1.1.100, 2.3.1.-, 2.3.1.85), encoded by ECB_01089.
- R-3-hydroxypalmitoyl-[acyl-carrier protein] => H2O + trans-Hexadec-2-enoyl-[acyl-carrier protein] in the cytosol. 3-hydroxyacyl-[acyl-carrier-protein] dehydratase (n-C16:0) (EC 2.3.1.-, 2.3.1.85, 2.3.1.86), encoded by ECB_00958 or ECB_00178.
- NADH + H+ + trans-Hexadec-2-enoyl-[acyl-carrier protein] => NAD+ + Palmitoyl-ACP (n-C16:0ACP) in the cytosol. Enoyl-[acyl-carrier-protein] reductase (NADH) (n-C16:0) (EC 1.3.1.9), encoded by ECB_01265.
- Malonyl-[acyl-carrier protein] + H+ + Palmitoyl-ACP (n-C16:0ACP) => acyl carrier protein + 3-Oxooctadecanoyl-[acyl-carrier protein] + CO2 in the cytosol. 3-oxoacyl-[acyl-carrier-protein] synthase (n-C18:0) (EC 2.3.1.41), encoded by ECB_01091 or ECB_02248.
- 3-Oxooctadecanoyl-[acyl-carrier protein] + NADPH + H+ <=> NADP+ + (R)-3-Hydroxyoctadecanoyl-[acyl-carrier protein] in the cytosol. 3-oxoacyl-[acyl-carrier-protein] reductase (n-C18:0) (EC 1.1.1.100), encoded by ECB_01089.
- (R)-3-Hydroxyoctadecanoyl-[acyl-carrier protein] => H2O + trans-octadec-2-enoyl-[acyl-carrier protein] in the cytosol. 3-hydroxyacyl-[acyl-carrier-protein] dehydratase (n-C18:0) (EC 2.3.1.-, 4.2.1.-, 4.2.1.61), encoded by ECB_00958 or ECB_00178.
- NADH + H+ + trans-octadec-2-enoyl-[acyl-carrier protein] => Octadecanoyl-ACP (n-C18:0ACP) + NAD+ in the cytosol. Enoyl-[acyl-carrier-protein] reductase (NADH) (n-C18:0) (EC 1.3.1.9), encoded by ECB_01265.
- NADPH + H+ + trans-octadec-2-enoyl-[acyl-carrier protein] => Octadecanoyl-ACP (n-C18:0ACP) + NADP+ in the cytosol. Enoyl-[acyl-carrier-protein] reductase (NADPH) (n-C18:0) (EC 1.3.1.10), encoded by ECB_01265.
- acyl carrier protein + ATP + tetradecanoate (n-C14:0) => Diphosphate + Myristoyl-ACP (n-C14:0ACP) + AMP in the cytosol. Acyl-[acyl-carrier-protein] synthetase (n-C14:0) (EC 6.2.1.20), encoded by ECB_02684 and ECB_01090.
- H2O + Myristoyl-ACP (n-C14:0ACP) => acyl carrier protein + H+ + tetradecanoate (n-C14:0) in the cytosol. Fatty-acyl-ACP hydrolase (EC 3.1.2.14), encoded by acpH.
- acyl carrier protein + ATP + tetradecenoate (n-C14:1) => cis-tetradec-7-enoyl-[acyl-carrier protein] (n-C14:1) + AMP + Diphosphate in the cytosol. Acyl-[acyl-carrier-protein] synthetase  (n-C14:1) (EC 6.2.1.20), encoded by ECB_02684 and ECB_01090.
- Malonyl-[acyl-carrier protein] + H+ + cis-tetradec-7-enoyl-[acyl-carrier protein] (n-C14:1) => acyl carrier protein + CO2 + 3-oxo-cis-palm-9-eoyl-[acyl-carrier protein] in the cytosol. 3-oxoacyl-[acyl-carrier-protein] synthase (n-C16:1) (EC 2.3.1.41), encoded by ECB_02248.
- 3-oxo-cis-palm-9-eoyl-[acyl-carrier protein] + H+ + NADPH => (R)-3-hydroxy-cis-palm-9-eoyl-[acyl-carrier protein] + NADP+ in the cytosol. 3-oxoacyl-[acyl-carrier-protein] reductase (n-C16:1) (EC 1.1.1.100), encoded by ECB_01089.
- (R)-3-hydroxy-cis-palm-9-eoyl-[acyl-carrier protein] => H2O + trans-3-cis-9-palmitoleoyl-[acyl-carrier protein] in the cytosol. 3-hydroxyacyl-[acyl-carrier-protein] dehydratase (n-C16:1) (EC 4.2.1.61), encoded by ECB_00178 or ECB_00958.
- trans-3-cis-9-palmitoleoyl-[acyl-carrier protein] + NADH + H+ => cis-hexadec-9-enoyl-[acyl-carrier protein] (n-C16:1) + NAD+ in the cytosol. Enoyl-[acyl-carrier-protein] reductase (NADH) (n-C16:1) (EC 1.3.1.9), encoded by ECB_01265.
- H+ + Malonyl-[acyl-carrier protein] + cis-hexadec-9-enoyl-[acyl-carrier protein] (n-C16:1) => 3-oxo-cis-vacc-11-enoyl-[acyl-carrier protein] + CO2 + acyl carrier protein in the cytosol. 3-oxoacyl-[acyl-carrier-protein] synthase (n-C18:1) (EC 2.3.1.179), encoded by ECB_01091.
- 3-oxo-cis-vacc-11-enoyl-[acyl-carrier protein] + NADPH + H+ => NADP+ + (R)-3-hydroxy-cis-vacc-11-enoyl-[acyl-carrier protein] in the cytosol. 3-oxoacyl-[acyl-carrier-protein] reductase (n-C18:1) (EC 1.1.1.100), encoded by ECB_01089.
- (R)-3-hydroxy-cis-vacc-11-enoyl-[acyl-carrier protein] => H2O + trans-3-cis-11-vacceoyl-[acyl-carrier protein] in the cytosol. 3-hydroxyacyl-[acyl-carrier-protein] dehydratase (n-C18:1) (EC 4.2.1.61), encoded by ECB_00958 or ECB_00178.
- trans-3-cis-11-vacceoyl-[acyl-carrier protein] + H+ + NADH => cis-octadec-11-enoyl-[acyl-carrier protein] (n-C18:1) + NAD+ in the cytosol. Enoyl-[acyl-carrier-protein] reductase (NADH) (n-C18:1) (EC 1.3.1.9), encoded by ECB_01265.
- trans-3-cis-11-vacceoyl-[acyl-carrier protein] + NADPH + H+ => cis-octadec-11-enoyl-[acyl-carrier protein] (n-C18:1) + NADP+ in the cytosol. Enoyl-[acyl-carrier-protein] reductase (NADPH) (n-C18:1) (EC 1.3.1.10), encoded by ECB_01265.
- acyl carrier protein + Hexadecanoate (n-C16:0) + ATP => Diphosphate + AMP + Palmitoyl-ACP (n-C16:0ACP) in the cytosol. Acyl-[acyl-carrier-protein] synthetase  (n-C16:0) (EC 6.2.1.20), encoded by ECB_02684 and ECB_01090.
- H2O + Palmitoyl-ACP (n-C16:0ACP) => acyl carrier protein + H+ + Hexadecanoate (n-C16:0) in the cytosol. Fatty-acyl-ACP hydrolase (EC 3.1.2.14), encoded by acpH.
- acyl carrier protein + ATP + Hexadecenoate (n-C16:1) => Diphosphate + cis-hexadec-9-enoyl-[acyl-carrier protein] (n-C16:1) + AMP in the cytosol. Acyl-[acyl-carrier-protein] synthetase  (n-C16:1), encoded by ECB_02684 and ECB_01090.
- H2O + cis-hexadec-9-enoyl-[acyl-carrier protein] (n-C16:1) => acyl carrier protein + H+ + Hexadecenoate (n-C16:1) in the cytosol. Fatty-acyl-ACP hydrolase (EC 3.1.2.14), encoded by acpH.
- octadecenoate (n-C18:1) + ATP + acyl carrier protein => cis-octadec-11-enoyl-[acyl-carrier protein] (n-C18:1) + Diphosphate + AMP in the cytosol. Acyl-[acyl-carrier-protein] synthetase  (n-C18:1), encoded by ECB_02684 and ECB_01090.
- octadecanoate (n-C18:0) + acyl carrier protein + ATP => Diphosphate + Octadecanoyl-ACP (n-C18:0ACP) + AMP in the cytosol. Acyl-[acyl-carrier-protein] synthetase  (n-C18:0) (EC 6.2.1.20), encoded by ECB_02684 and ECB_01090.
- acyl carrier protein + Dodecanoate (n-C12:0) + ATP => Diphosphate + Dodecanoyl-ACP (n-C12:0ACP) + AMP in the cytosol. Acyl-[acyl-carrier-protein] synthetase  (n-C12:0) (EC 6.2.1.), encoded by ECB_02684 and ECB_01090.
- H2O + Dodecanoyl-ACP (n-C12:0ACP) => acyl carrier protein + Dodecanoate (n-C12:0) + H+ in the cytosol. Fatty-acyl-ACP hydrolase (EC 3.1.2.21), encoded by acpH.
- acyl carrier protein + Decanoate (n-C10:0) + ATP => Decanoyl-ACP (n-C10:0ACP) + AMP + Diphosphate in the cytosol. Acyl-[acyl-carrier-protein] synthetase  (n-C10:0) (EC 6.2.1.20), encoded by ECB_02684 and ECB_01090.
- H2O + Decanoyl-ACP (n-C10:0ACP) => acyl carrier protein + Decanoate (n-C10:0) + H+ in the cytosol. Fatty-acyl-ACP hydrolase (EC 3.1.2.21), encoded by acpH.
- octanoate (n-C8:0) + acyl carrier protein + ATP => Diphosphate + Octanoyl-ACP (n-C8:0ACP) + AMP in the cytosol. Acyl-[acyl-carrier-protein] synthetase  (n-C8:0) (EC 6.2.1.), encoded by ECB_02684 and ECB_01090.
- H2O + Octanoyl-ACP (n-C8:0ACP) => octanoate (n-C8:0) + acyl carrier protein + H+ in the cytosol. Fatty-acyl-ACP hydrolase (EC 3.1.2.21), encoded by acpH.
- trans-3-cis-9-palmitoleoyl-[acyl-carrier protein] + NADPH + H+ => NADP+ + cis-hexadec-9-enoyl-[acyl-carrier protein] (n-C16:1) in the cytosol. Enoyl-[acyl-carrier-protein] reductase (NADPH) (n-C16:1) (EC 1.3.1.10), encoded by ECB_01265.
- H2O + cis-tetradec-7-enoyl-[acyl-carrier protein] (n-C14:1) => acyl carrier protein + H+ + tetradecenoate (n-C14:1) in the cytosol. Fatty-acyl-ACP hydrolase (EC 3.1.2.14), encoded by acpH.
- trans-Hexadec-2-enoyl-[acyl-carrier protein] + NADPH + H+ => NADP+ + Palmitoyl-ACP (n-C16:0ACP) in the cytosol. Enoyl-[acyl-carrier-protein] reductase (NADPH) (n-C16:0) (EC 1.3.1.10), encoded by ECB_01265.
- trans-Tetradec-2-enoyl-[acyl-carrier protein] + H+ + NADPH => NADP+ + Myristoyl-ACP (n-C14:0ACP) in the cytosol. Enoyl-[acyl-carrier-protein] reductase (NADPH) (n-C14:0) (EC 2.3.1.86), encoded by ECB_01265.
- NADPH + trans-Dodec-2-enoyl-[acyl-carrier protein] + H+ => Dodecanoyl-ACP (n-C12:0ACP) + NADP+ in the cytosol. Enoyl-[acyl-carrier-protein] reductase (NADPH) (n-C12:0) (EC 2.3.1.86), encoded by ECB_01265.
- H+ + NADPH + trans-Dec-2-enoyl-[acyl-carrier protein] => NADP+ + Decanoyl-ACP (n-C10:0ACP) in the cytosol. Enoyl-[acyl-carrier-protein] reductase (NADPH) (n-C10:0) (EC 2.3.1.86), encoded by ECB_01265.
- trans-Dec-2-enoyl-[acyl-carrier protein] <=> cis-dec-3-enoyl-[acyl-carrier protein] (n-C10:1) in the cytosol. Trans-2-decenoyl-ACP isomerase, encoded by ECB_00958.
- cis-dec-3-enoyl-[acyl-carrier protein] (n-C10:1) + H+ + Malonyl-[acyl-carrier protein] => 3-oxo-cis-dodec-5-enoyl-[acyl-carrier protein] + CO2 + acyl carrier protein in the cytosol. 3-oxoacyl-[acyl-carrier-protein] synthase (n-C12:1) (EC 2.3.1.41), encoded by ECB_02248.
- H+ + 3-oxo-cis-dodec-5-enoyl-[acyl-carrier protein] + NADPH => NADP+ + (R)-3-hydroxy-cis-dodec-5-enoyl-[acyl-carrier protein] in the cytosol. 3-oxoacyl-[acyl-carrier-protein] reductase (n-C12:1) (EC 1.1.1.100), encoded by ECB_01089.
- (R)-3-hydroxy-cis-dodec-5-enoyl-[acyl-carrier protein] => H2O + trans-3-cis-5-dodecenoyl-[acyl-carrier protein] in the cytosol. 3-hydroxyacyl-[acyl-carrier-protein] dehydratase (n-C12:1) (EC 4.2.1.61), encoded by ECB_00178 or ECB_00958.
- NADH + trans-3-cis-5-dodecenoyl-[acyl-carrier protein] + H+ => cis-dodec-5-enoyl-[acyl-carrier protein] (n-C12:1) + NAD+ in the cytosol. Enoyl-[acyl-carrier-protein] reductase (NADH) (n-C12:1) (EC 1.3.1.9), encoded by ECB_01265.
- cis-dodec-5-enoyl-[acyl-carrier protein] (n-C12:1) + Malonyl-[acyl-carrier protein] + H+ => acyl carrier protein + 3-oxo-cis-myristol-7-eoyl-[acyl-carrier protein] + CO2 in the cytosol. 3-oxoacyl-[acyl-carrier-protein] synthase (n-C14:1) (EC 2.3.1.41), encoded by ECB_02248.
- 3-oxo-cis-myristol-7-eoyl-[acyl-carrier protein] + NADPH + H+ => (R)-3-hydroxy-cis-myristol-7-eoyl-[acyl-carrier protein] + NADP+ in the cytosol. 3-oxoacyl-[acyl-carrier-protein] reductase (n-C14:1) (EC 1.1.1.100), encoded by ECB_01089.
- (R)-3-hydroxy-cis-myristol-7-eoyl-[acyl-carrier protein] => H2O + trans-3-cis-7-myristoleoyl-[acyl-carrier protein] in the cytosol. 3-hydroxyacyl-[acyl-carrier-protein] dehydratase (n-C14:1) (EC 4.2.1.61), encoded by ECB_00958 or ECB_00178.
- NADH + H+ + trans-3-cis-7-myristoleoyl-[acyl-carrier protein] => cis-tetradec-7-enoyl-[acyl-carrier protein] (n-C14:1) + NAD+ in the cytosol. Enoyl-[acyl-carrier-protein] reductase (NADH) (n-C14:1) (EC 1.3.1.9), encoded by ECB_01265.
- NADPH + H+ + trans-3-cis-7-myristoleoyl-[acyl-carrier protein] => cis-tetradec-7-enoyl-[acyl-carrier protein] (n-C14:1) + NADP+ in the cytosol. Enoyl-[acyl-carrier-protein] reductase (NADPH) (n-C14:1) (EC 1.3.1.10), encoded by ECB_01265.
- H+ + NADPH + trans-3-cis-5-dodecenoyl-[acyl-carrier protein] => cis-dodec-5-enoyl-[acyl-carrier protein] (n-C12:1) + NADP+ in the cytosol. Enoyl-[acyl-carrier-protein] reductase (NADPH) (n-C12:1) (EC 1.3.1.10), encoded by ECB_01265.
- trans-Oct-2-enoyl-[acyl-carrier protein] + NADPH + H+ => Octanoyl-ACP (n-C8:0ACP) + NADP+ in the cytosol. Enoyl-[acyl-carrier-protein] reductase (NADPH) (n-C8:0) (EC 2.3.1.86), encoded by ECB_01265.
- H+ + NADPH + trans-Hex-2-enoyl-[acyl-carrier protein] => NADP+ + Hexanoyl-ACP (n-C6:0ACP) in the cytosol. Enoyl-[acyl-carrier-protein] reductase (NADPH) (n-C6:0) (EC 2.3.1.86), encoded by ECB_01265.
- NADPH + H+ + But-2-enoyl-[acyl-carrier protein] => Butyryl-ACP (n-C4:0ACP) + NADP+ in the cytosol. Enoyl-[acyl-carrier-protein] reductase (NADPH) (n-C4:0) (EC 2.3.1.86), encoded by ECB_01265.
- 2 D-Alanine + ATP <=> ADP + H+ + Phosphate + D-Alanyl-D-alanine in the cytosol. D-alanine-D-alanine ligase (reversible) (EC 6.3.2.4), encoded by ECB_00328 or ECB_00093.
- UDP-N-acetylmuramoyl-L-alanyl-D-gamma-glutamyl-meso-2,6-diaminopimelate + D-Alanyl-D-alanine + ATP => H+ + ADP + Phosphate + UDP-N-acetylmuramoyl-L-alanyl-D-glutamyl-meso-2,6-diaminopimeloyl-D-alanyl-D-alanine in the cytosol. UDP-N-acetylmuramoyl-L-alanyl-D-glutamyl-meso-2,6-diaminopimeloyl-D-alanyl-D-alanine synthetase (EC 6.3.2.10), encoded by ECB_00087.
- Undecaprenyl phosphate + UDP-N-acetylmuramoyl-L-alanyl-D-glutamyl-meso-2,6-diaminopimeloyl-D-alanyl-D-alanine => Undecaprenyl-diphospho-N-acetylmuramoyl-L-alanyl-D-glutamyl-meso-2,6-diaminopimeloyl-D-alanyl-D-alanine + UMP in the cytosol. Phospho-N-acetylmuramoyl-pentapeptide-transferase (meso-2,6-diaminopimelate) (EC 2.7.8.13), encoded by ECB_00088.
- UDP-N-acetyl-D-glucosamine + Undecaprenyl-diphospho-N-acetylmuramoyl-L-alanyl-D-glutamyl-meso-2,6-diaminopimeloyl-D-alanyl-D-alanine => UDP + H+ + Undecaprenyl-diphospho-N-acetylmuramoyl-(N-acetylglucosamine)-L-ala-D-glu-meso-2,6-diaminopimeloyl-D-ala-D-ala in the cytosol. UDP-N-acetylglucosamine-N-acetylmuramyl-(pentapeptide)pyrophosphoryl-undecaprenol N-acetylglucosamine transferase (EC 2.4.1.227), encoded by ECB_00091.
- Ethanolamine => Ammonium + Acetaldehyde in the cytosol. Ethanolamine ammonia-lyase (EC 4.3.1.7), encoded by ECB_02340 and ECB_02341.
- H+ [periplasm] + CoA [cytosol] + Decanoate (n-C10:0) [periplasm] + ATP [cytosol] => Decanoyl-CoA (n-C10:0CoA) [cytosol] + H+ [cytosol] + AMP [cytosol] + Diphosphate [cytosol]. Fatty-acid-CoA ligase (decanoate transport via vectoral Co-A coupling), encoded by ECB_01775 or ECB_01670.
- H2O + Decanoyl-CoA (n-C10:0CoA) => CoA + Decanoate (n-C10:0) + H+ in the cytosol. Fatty-acid-CoA thioesterase (decanoate) (EC 3.1.2.2), encoded by ECB_00404.
- Dodecanoate (n-C12:0) [periplasm] + H+ [periplasm] + CoA [cytosol] + ATP [cytosol] => Diphosphate [cytosol] + Dodecanoyl-CoA (n-C12:0CoA) [cytosol] + H+ [cytosol] + AMP [cytosol]. Fatty-acid-CoA ligase (dodecanoate transport via vectoral Co-A coupling), encoded by ECB_01670 or ECB_01775.
- H2O + Dodecanoyl-CoA (n-C12:0CoA) => CoA + H+ + Dodecanoate (n-C12:0) in the cytosol. Fatty-acid-CoA thioesterase (dodecanoate) (EC 3.1.2.2), encoded by ECB_00404.
- H+ [periplasm] + CoA [cytosol] + tetradecanoate (n-C14:0) [periplasm] + ATP [cytosol] => H+ [cytosol] + Tetradecanoyl-CoA (n-C14:0CoA) [cytosol] + AMP [cytosol] + Diphosphate [cytosol]. Fatty-acid-CoA ligase (tetradecanoate transport via vectoral Co-A coupling), encoded by ECB_01670 or ECB_01775.
- H2O + Tetradecanoyl-CoA (n-C14:0CoA) => CoA + H+ + tetradecanoate (n-C14:0) in the cytosol. Fatty-acid-CoA thioesterase (tetradecanoate) (EC 3.1.2.2), encoded by ECB_00404.
- CoA [cytosol] + H+ [periplasm] + ATP [cytosol] + tetradecenoate (n-C14:1) [periplasm] => Tetradecenoyl-CoA (n-C14:1CoA) [cytosol] + H+ [cytosol] + AMP [cytosol] + Diphosphate [cytosol]. Fatty-acid-CoA ligase (tetradecenoate transport via vectoral Co-A coupling), encoded by ECB_01670 or ECB_01775.
- Tetradecenoyl-CoA (n-C14:1CoA) + H2O => CoA + H+ + tetradecenoate (n-C14:1) in the cytosol. Fatty-acid-CoA thioesterase (tetradecenoate), encoded by ECB_00404.
- H+ [periplasm] + CoA [cytosol] + ATP [cytosol] + Hexadecanoate (n-C16:0) [periplasm] => Palmitoyl-CoA (n-C16:0CoA) [cytosol] + Diphosphate [cytosol] + H+ [cytosol] + AMP [cytosol]. Fatty-acid-CoA ligase (hexadecanoate transport via vectoral Co-A coupling), encoded by ECB_01670 or ECB_01775.
- H2O + Palmitoyl-CoA (n-C16:0CoA) => CoA + Hexadecanoate (n-C16:0) + H+ in the cytosol. Fatty-acid-CoA thioesterase (hexadecanoate) (EC 3.1.2.2, 3.1.2.22), encoded by ECB_00404.
- H+ [periplasm] + CoA [cytosol] + Hexadecenoate (n-C16:1) [periplasm] + ATP [cytosol] => Hexadecenoyl-CoA (n-C16:1CoA) [cytosol] + Diphosphate [cytosol] + H+ [cytosol] + AMP [cytosol]. Fatty-acid-CoA ligase (hexadecenoate transport via vectoral Co-A coupling), encoded by ECB_01775 or ECB_01670.
- H2O + Hexadecenoyl-CoA (n-C16:1CoA) => Hexadecenoate (n-C16:1) + H+ + CoA in the cytosol. Fatty-acid-CoA thioesterase (hexadecenoate), encoded by ECB_00404.
- CoA [cytosol] + octadecanoate (n-C18:0) [periplasm] + ATP [cytosol] + H+ [periplasm] => Stearoyl-CoA (n-C18:0CoA) [cytosol] + H+ [cytosol] + Diphosphate [cytosol] + AMP [cytosol]. Fatty-acid-CoA ligase (octadecanoate transport via vectoral Co-A coupling), encoded by ECB_01670 or ECB_01775.
- Stearoyl-CoA (n-C18:0CoA) + H2O => octadecanoate (n-C18:0) + CoA + H+ in the cytosol. Fatty-acid-CoA thioesterase (octadecanoate) (EC 3.1.2.2), encoded by ECB_00404.
- H+ [periplasm] + CoA [cytosol] + octadecenoate (n-C18:1) [periplasm] + ATP [cytosol] => H+ [cytosol] + Diphosphate [cytosol] + Octadecenoyl-CoA (n-C18:1CoA) [cytosol] + AMP [cytosol]. Fatty-acid-CoA ligase (octadecenoate transport via vectoral Co-A coupling), encoded by ECB_01775 or ECB_01670.
- H2O + Octadecenoyl-CoA (n-C18:1CoA) => CoA + H+ + octadecenoate (n-C18:1) in the cytosol. Fatty-acid-CoA thioesterase (octadecenoate), encoded by ECB_00404.
- H+ [periplasm] + CoA [cytosol] + Hexanoate (n-C6:0) [periplasm] + ATP [cytosol] => H+ [cytosol] + Diphosphate [cytosol] + Hexanoyl-CoA (n-C6:0CoA) [cytosol] + AMP [cytosol]. Fatty-acid-CoA ligase (hexanoate transport via vectoral Co-A coupling), encoded by ECB_01775 or ECB_01670.
- H2O + Hexanoyl-CoA (n-C6:0CoA) => Hexanoate (n-C6:0) + CoA + H+ in the cytosol. Fatty-acid-CoA thioesterase (hexanoate), encoded by ECB_00404.
- H+ [periplasm] + octanoate (n-C8:0) [periplasm] + ATP [cytosol] + CoA [cytosol] => Octanoyl-CoA (n-C8:0CoA) [cytosol] + H+ [cytosol] + Diphosphate [cytosol] + AMP [cytosol]. Fatty-acid-CoA ligase (octanoate transport via vectoral Co-A coupling), encoded by ECB_01775 or ECB_01670.
- H2O + Octanoyl-CoA (n-C8:0CoA) => octanoate (n-C8:0) + CoA + H+ in the cytosol. Fatty-acid-CoA thioesterase (octanoate), encoded by ECB_00404.
- D-Glucosamine 1-phosphate + Acetyl-CoA => CoA + H+ + N-Acetyl-D-glucosamine 1-phosphate in the cytosol. Glucosamine-1-phosphate N-acetyltransferase (EC 2.3.1.157, 2.3.1.4), encoded by ECB_03614.
- H+ + UTP + N-Acetyl-D-glucosamine 1-phosphate => UDP-N-acetyl-D-glucosamine + Diphosphate in the cytosol. UDP-N-acetylglucosamine diphosphorylase (EC 2.7.7.23), encoded by ECB_03614.
- UDP-N-acetyl-D-glucosamine + Undecaprenyl phosphate => Undecaprenyl diphospho N-acetyl-glucosamine + UMP in the cytosol. UDP-N-acetylglucosamine:undecaprenylphosphate N-acetylglucosamine -1-phosphate transferase, encoded by ECB_03662.
- Undecaprenyl diphospho N-acetyl-glucosamine + UDP-N-acetyl-D-mannosaminouronate => UDP + Undecaprenyl-diphospho-N-acetylglucosamine-N-acetylmannosaminuronate + H+ in the cytosol. UDP-N-acetyl-D-mannosaminuronic acid transferase (EC 2.4.1.180), encoded by ECB_03673.
- Undecaprenyl-diphospho-N-acetylglucosamine-N-acetylmannosaminuronate + dTDP-4-acetamido-4,6-dideoxy-D-galactose => H+ + Undecaprenyl-diphospho N-acetylglucosamine-N-acetylmannosaminuronate-N-acetamido-4,6-dideoxy-D-galactose + dTDP in the cytosol. DTDP-N-4-acetamido-4,6-dideoxy-D-galactose transferase (EC 2.4.1.325), encoded by ECB_03671.
- UDP-N-acetyl-D-glucosamine <=> UDP-N-acetyl-D-mannosamine in the cytosol. UDP-N-acetylglucosamine 2-epimerase (EC 5.1.3.14), encoded by ECB_03664.
- H2O + UDP-N-acetyl-D-mannosamine + 2 NAD+ => 2 NADH + 3 H+ + UDP-N-acetyl-D-mannosaminouronate in the cytosol. UDP-N-acetyl-D-mannosamine oxidoreductase (EC 1.1.1.336), encoded by ECB_03665.
- Phosphoenolpyruvate + UDP-N-acetyl-D-glucosamine => UDP-N-acetyl-3-O-(1-carboxyvinyl)-D-glucosamine + Phosphate in the cytosol. UDP-N-acetylglucosamine 1-carboxyvinyltransferase (EC 2.5.1.7), encoded by ECB_03054.
- H+ + NADPH + UDP-N-acetyl-3-O-(1-carboxyvinyl)-D-glucosamine => UDP-N-acetylmuramate + NADP+ in the cytosol. UDP-N-acetylenolpyruvoylglucosamine reductase (EC 1.3.1.98), encoded by ECB_03853.
- UDP-N-acetylmuramate + ATP + L-Alanine => ADP + Phosphate + H+ + UDP-N-acetylmuramoyl-L-alanine in the cytosol. UDP-N-acetylmuramoyl-L-alanine synthetase (EC 6.3.2.8), encoded by ECB_00092.
- ATP + D-Glutamate + UDP-N-acetylmuramoyl-L-alanine => UDP-N-acetylmuramoyl-L-alanyl-D-glutamate + H+ + ADP + Phosphate in the cytosol. UDP-N-acetylmuramoyl-L-alanyl-D-glutamate synthetase (EC 6.3.2.9), encoded by ECB_00089.
- UDP-N-acetylmuramoyl-L-alanyl-D-glutamate + meso-2,6-Diaminoheptanedioate + ATP => H+ + ADP + UDP-N-acetylmuramoyl-L-alanyl-D-gamma-glutamyl-meso-2,6-diaminopimelate + Phosphate in the cytosol. UDP-N-acetylmuramoyl-L-alanyl-D-glutamyl-meso-2,6-diaminopimelate synthetase (EC 6.3.2.13), encoded by ECB_00086.
- dTTP + D-Glucose 1-phosphate + H+ => dTDPglucose + Diphosphate in the cytosol. Glucose-1-phosphate thymidylyltransferase (EC 2.7.7.24), encoded by ECB_01945 or ECB_03667.
- dTDPglucose => H2O + dTDP-4-dehydro-6-deoxy-D-glucose in the cytosol. DTDPglucose 4,6-dehydratase (EC 4.2.1.46), encoded by ECB_03666 or ECB_01947.
- L-Glutamate + dTDP-4-dehydro-6-deoxy-D-glucose => dTDP-4-amino-4,6-dideoxy-D-galactose + 2-Oxoglutarate in the cytosol. DTDP-4-amino-4,6-dideoxy-D-glucose transaminase (EC 2.6.1.59), encoded by ECB_03669.
- dTDP-4-amino-4,6-dideoxy-D-galactose + Acetyl-CoA => H+ + dTDP-4-acetamido-4,6-dideoxy-D-galactose + CoA in the cytosol. DTDP-4-amino-4,6-dideoxy-D-glucose acetyltransferase (EC 2.3.1.210), encoded by ECB_03668.
- D-Glucose 1-phosphate + H+ + UTP => Diphosphate + UDPglucose in the cytosol. UTP-glucose-1-phosphate uridylyltransferase (irreversible) (EC 2.7.7.64, 2.7.7.9), encoded by ECB_01212.
- H2O + 2 NAD+ + UDPglucose => 2 NADH + 3 H+ + UDP-D-glucuronate in the cytosol. UDPglucose 6-dehydrogenase (EC 1.1.1.22), encoded by ECB_01930.
- L-Glutamine + D-Fructose 6-phosphate => L-Glutamate + D-Glucosamine 6-phosphate in the cytosol. Glutamine-fructose-6-phosphate transaminase (EC 2.6.1.16), encoded by ECB_03613.
- D-Glucosamine 1-phosphate <=> D-Glucosamine 6-phosphate in the cytosol. Phosphoglucosamine mutase (EC 5.4.2.10), encoded by ECB_03041.
- D-Glutamate <=> L-Glutamate in the cytosol. Glutamate racemase (EC 5.1.1.3), encoded by ECB_03852.
- 1D-myo-Inositol 1-phosphate + H2O => myo-Inositol + Phosphate in the cytosol. Myo-inositol 1-phosphatase (EC 3.1.3.25), encoded by ECB_02425.
- NADPH + H+ + dTDP-4-dehydro-6-deoxy-L-mannose => dTDP-L-rhamnose + NADP+ in the cytosol. DTDP-4-dehydrorhamnose reductase (EC 1.1.1.133), encoded by ECB_01946.
- H2O + Undecaprenyl diphosphate => H+ + Undecaprenyl phosphate + Phosphate in the cytosol. Undecaprenyl-diphosphatase, encoded by ECB_00808 or ECB_01255 or ECB_02927.
- Undecaprenyl phosphate + uridine 5''-diphospho-{beta}-4-deoxy-4-amino-L-arabinose => UDP + undecaprenyl phosphate-4-amino-4-deoxy-L-arabinose in the cytosol. Undecaprenyl phosphate 4-amino-4-deoxy L-arabinose synthase, encoded by ECB_02180.
- H2O + Undecaprenyl diphosphate => H+ + Undecaprenyl phosphate + Phosphate in the periplasm. Undecaprenyl-diphosphatase (periplasm), encoded by ECB_01255 or ECB_02927 or ECB_00808.
- GDP-4-dehydro-6-deoxy-D-mannose => GDP-4-oxo-L-fucose in the cytosol. GDP-4-dehydro-6-deoxy-D-mannose epimerase (EC 5), encoded by ECB_01958.
- H+ + NADPH + GDP-4-oxo-L-fucose => NADP+ + GDP-L-fucose in the cytosol. GDP-4-oxo-L-fucose reductase (EC 1.1.1.271), encoded by ECB_01958.
- H2O + GDP-D-mannose => GDP + H+ + D-Mannose in the cytosol. GDP-mannose mannosyl hydrolase, encoded by ECB_01957.
- H2O + GDP-D-mannose => D-Mannose 1-phosphate + 2 H+ + GMP in the cytosol. GDP-mannose phyrophosphatase (EC 3.6.1.-, 3.6.1.21), encoded by ECB_02358.
- GDP + D-Mannose 1-phosphate + H+ => Phosphate + GDP-D-mannose in the cytosol. Mannose-1-phosphate guanylyltransferase (GDP) (EC 2.7.7.22), encoded by ECB_01955.
- GDP-D-mannose => GDP-4-dehydro-6-deoxy-D-mannose + H2O in the cytosol. GDP-D-mannose dehydratase (EC 4.2.1.47), encoded by ECB_01959.

Genes: ECB_00958, ECB_00178, ECB_01089, ECB_02248, ECB_01091, ECB_02684, ECB_01090, ECB_03671, ECB_03662, ECB_03673, ECB_00328, ECB_00093, ECB_01265, ECB_02340, ECB_02341, acpH, ECB_00404, ECB_01775, ECB_01670, ECB_03614, ECB_01945, ECB_03667, ECB_01212, ECB_01958, ECB_01957, ECB_02358, ECB_03613, ECB_03852, ECB_01959, ECB_01955, ECB_02425, ECB_00088, ECB_03041, ECB_03668, ECB_03669, ECB_01946, ECB_03666, ECB_01947, ECB_00086, ECB_03665, ECB_03664, ECB_03054, ECB_00091, ECB_00089, ECB_00092, ECB_03853, ECB_00808, ECB_01255, ECB_02927, ECB_01930, ECB_00087, ECB_02180

Subsystem: Cell Envelope Biosynthesis